One subsystem of B_thetaiotaomicron_VPI5482 (cumbof/muODE), a genome-scale metabolic model of an organism or community that the file does not name: 3 reactions and 1 gene.

reaction | equation | compartment | EC | gene rule | PMID
Propanoate:CoA ligase (AMP-forming) | ATP + CoA + Propionate -> H+ + AMP + PPi + Propionyl-CoA | cytosol | 6.2.1.17 | NC_004663_1_3855 | -
ATP:propanoate adenylyltransferase | ATP + Propionate -> PPi + Propionyladenylate | cytosol | 6.2.1.17 | NC_004663_1_3855 | -
Propionyladenylate:CoA propionyltransferase | CoA + Propionyladenylate -> H+ + AMP + Propionyl-CoA | cytosol | 6.2.1.17 | NC_004663_1_3855 | -

Subsystem: beta-alanine biosynthesis II